Cardiolipin Biosynthesis CL(13:0/i-13:0/19:0/a-25:0) (SMP0271508)

Organism: Mus musculus
Category: Metabolite Pathway / Metabolic

Summary:
Cardiolipin (CL) is an important component of the inner mitochondrial membrane where it constitutes about 20% of the total lipid composition. It is essential for the optimal function of numerous enzymes that are involved in mitochondrial energy metabolism (Wikipedia). Cardiolipin biosynthesis occurs mainly in the mitochondria, but there also exists an alternative synthesis route for CDP-diacylglycerol that takes place in the endoplasmic reticulum. This second route may supplement this pathway. All membrane-localized enzymes are coloured dark green in the image. First, dihydroxyacetone phosphate (or glycerone phosphate) from glycolysis is used by the cytosolic enzyme glycerol-3-phosphate dehydrogenase [NAD(+)] to synthesize sn-glycerol 3-phosphate. Second, the mitochondrial outer membrane enzyme glycerol-3-phosphate acyltransferase esterifies an acyl-group to the sn-1 position of sn-glycerol 3-phosphate to form 1-acyl-sn-glycerol 3-phosphate (lysophosphatidic acid or LPA). Third, the enzyme 1-acyl-sn-glycerol-3-phosphate acyltransferase converts LPA into phosphatidic acid (PA or 1,2-diacyl-sn-glycerol 3-phosphate) by esterifying an acyl-group to the sn-2 position of the glycerol backbone. PA is then transferred to the inner mitochondrial membrane to continue cardiolipin synthesis. Fourth, magnesium-dependent phosphatidate cytidylyltransferase catalyzes the conversion of PA into CDP-diacylglycerol. Fifth, CDP-diacylglycerol--glycerol-3-phosphate 3-phosphatidyltransferase synthesizes phosphatidylglycerophosphate (PGP). Sixth, phosphatidylglycerophosphatase and protein-tyrosine phosphatase dephosphorylates PGP to form phosphatidylglycerol (PG). Last, cardiolipin synthase catalyzes the synthesis of cardiolipin by transferring a phosphatidyl group from a second CDP-diacylglycerol to PG. It requires a divalent metal cation cofactor.

References:
PMID 3027100, PMID 3755721, PMID 3015943, PMID 1721057, PMID 16682971, PMID 16141072